Cardiolipin Biosynthesis CL(20:5(5Z,8Z,11Z,14Z,17Z)/16:0/16:0/20:3(11Z,14Z,17Z)) (SMP0233655)

Organism: Homo sapiens
Category: Metabolite Pathway / Metabolic

Summary:
Cardiolipin (CL) is an important component of the inner mitochondrial membrane where it constitutes about 20% of the total lipid composition. It is essential for the optimal function of numerous enzymes that are involved in mitochondrial energy metabolism (Wikipedia). Cardiolipin biosynthesis occurs mainly in the mitochondria, but there also exists an alternative synthesis route for CDP-diacylglycerol that takes place in the endoplasmic reticulum. This second route may supplement this pathway. All membrane-localized enzymes are coloured dark green in the image. First, dihydroxyacetone phosphate (or glycerone phosphate) from glycolysis is used by the cytosolic enzyme glycerol-3-phosphate dehydrogenase [NAD(+)] to synthesize sn-glycerol 3-phosphate. Second, the mitochondrial outer membrane enzyme glycerol-3-phosphate acyltransferase esterifies an acyl-group to the sn-1 position of sn-glycerol 3-phosphate to form 1-acyl-sn-glycerol 3-phosphate (lysophosphatidic acid or LPA). Third, the enzyme 1-acyl-sn-glycerol-3-phosphate acyltransferase converts LPA into phosphatidic acid (PA or 1,2-diacyl-sn-glycerol 3-phosphate) by esterifying an acyl-group to the sn-2 position of the glycerol backbone. PA is then transferred to the inner mitochondrial membrane to continue cardiolipin synthesis. Fourth, magnesium-dependent phosphatidate cytidylyltransferase catalyzes the conversion of PA into CDP-diacylglycerol. Fifth, CDP-diacylglycerol--glycerol-3-phosphate 3-phosphatidyltransferase synthesizes phosphatidylglycerophosphate (PGP). Sixth, phosphatidylglycerophosphatase and protein-tyrosine phosphatase dephosphorylates PGP to form phosphatidylglycerol (PG). Last, cardiolipin synthase catalyzes the synthesis of cardiolipin by transferring a phosphatidyl group from a second CDP-diacylglycerol to PG. It requires a divalent metal cation cofactor.

Proteins:
Glycerol-3-phosphate dehydrogenase [NAD(+)], cytoplasmic (GPD1, P21695); 1-Acyl-sn-glycerol-3-phosphate acyltransferase epsilon (AGPAT5, Q9NUQ2); Phosphatidate cytidylyltransferase 2 (CDS2, O95674); CDP-diacylglycerol--glycerol-3-phosphate 3-phosphatidyltransferase, mitochondrial (PGS1, Q32NB8); Phosphatidylglycerophosphatase and protein-tyrosine phosphatase 1 (PTPMT1, Q8WUK0); Cardiolipin synthase (CRLS1, Q9UJA2); Glycerol-3-phosphate acyltransferase

Genes in the diagram:
GPAM

Metabolites:
Coenzyme A; Cytidine monophosphate; Cytidine triphosphate; Dihydroxyacetone phosphate; Eicosapentaenoyl-CoA; Glycerol 3-phosphate; Hydrogen Ion; LysoPA(20:5(5Z,8Z,11Z,14Z,17Z)/0:0); NAD; NADH; PA(20:5(5Z,8Z,11Z,14Z,17Z)/16:0); PG(16:0/16:0); Phosphate; Pyrophosphate; Water

Reactions among these elements:
1. Dihydroxyacetone phosphate + NADH => Glycerol 3-phosphate + NAD; catalyst: Glycerol-3-phosphate dehydrogenase [NAD(+)], cytoplasmic (GPD1)
2. Eicosapentaenoyl-CoA + Glycerol 3-phosphate => Coenzyme A + LysoPA(20:5(5Z,8Z,11Z,14Z,17Z)/0:0); catalyst: Glycerol-3-phosphate acyltransferase (GPAM)

References:
PMID 16678169, PMID 21173190, PMID 22409430, PMID 16460752, PMID 24549054, PMID 7772607, PMID 14702039, PMID 17974005